One subsystem of Escherichia_coli_str_K_12_substr_MG1655.mat&Lactobacillus_plantarum_JDM1.mat (Aruldoss-Immanuel/Community_model), a genome-scale metabolic model of Escherichia coli: 40 reactions and 43 genes.

1. aspartate kinase, irreversible
   L-aspartate(1-) + ATP => 4-Phospho-L-aspartate + ADP  (c org1)
   Genes: 511145.12.peg.1_org1 or 511145.12.peg.4060_org1 or 511145.12.peg.4137_org1 or 511145.12.peg.4270_org1

2. aspartate-semialdehyde dehydrogenase
   L-Aspartate 4-semialdehyde + NADP+ + phosphate <=> 4-Phospho-L-aspartate + H+ + NADPH  (c org1)
   Genes: 511145.12.peg.3530_org1

3. Choline sulfate sulfohydrolase
   Choline sulfate + H2O => Choline + H+ + sulfate  (c org1)
   Genes: 511145.12.peg.3799_org1

4. choline dehydrogenase
   Choline + NAD+ => betaine aldehyde + H+ + NADH  (c org1)
   Genes: 511145.12.peg.318_org1

5. betaine-aldehyde dehydrogenase
   betaine aldehyde + H2O + NAD+ => glycine betaine + 2 H+ + NADH  (c org1)
   Genes: 511145.12.peg.319_org1

6. betaine-aldehyde dehydrogenase
   betaine aldehyde + H2O + NADP+ => glycine betaine + 2 H+ + NADPH  (c org1)
   Genes: 511145.12.peg.319_org1

7. homoserine dehydrogenase (NADH)
   L-homoserine + NAD+ <=> L-Aspartate 4-semialdehyde + H+ + NADH  (c org1)
   Genes: 511145.12.peg.1_org1 or 511145.12.peg.4060_org1

8. homoserine dehydrogenase (NADPH)
   L-homoserine + NADP+ <=> L-Aspartate 4-semialdehyde + H+ + NADPH  (c org1)
   Genes: 511145.12.peg.1_org1 or 511145.12.peg.4060_org1

9. homoserine kinase
   ATP + L-homoserine => ADP + H+ + O-phosphonato-L-homoserine(2-)  (c org1)
   Genes: 511145.12.peg.1256_org1 or 511145.12.peg.2_org1

10. Threonine Synthase
   H2O + O-phosphonato-L-homoserine(2-) => phosphate + L-threonine  (c org1)
   Genes: 511145.12.peg.3_org1

11. Threonine aldolase
   L-threonine => acetaldehyde + Glycine  (c org1)
   Genes: 511145.12.peg.899_org1

12. glycine-cleavage complex
   Glycine + H+ + Lipoylprotein => S-Aminomethyldihydrolipoylprotein + CO2  (c org1)
   Genes: 511145.12.peg.2998_org1

13. glycine cleavage complex
   S-Aminomethyldihydrolipoylprotein + 5,6,7,8-Tetrahydrofolate => Dihydrolipolprotein + 5,10-Methylenetetrahydrofolate + Ammonium  (c org1)
   Genes: 511145.12.peg.2999_org1 and 511145.12.peg.3000_org1

14. glycine-cleavage complex
   Dihydrolipolprotein + NAD+ => H+ + Lipoylprotein + NADH  (c org1)
   Genes: 511145.12.peg.118_org1 or (511145.12.peg.2998_org1 and 511145.12.peg.2999_org1)

15. Glycine Hydroxymethyltransferase, Reversible
   L-serine + 5,6,7,8-Tetrahydrofolate <=> Glycine + H2O + 5,10-Methylenetetrahydrofolate  (c org1)
   Genes: 511145.12.peg.2653_org1

16. glycine C-acetyltransferase
   Acetyl-CoA + Glycine <=> L-2-amino-3-oxobutanoic acid + CoA  (c org1)
   Genes: 511145.12.peg.3737_org1

17. L-2-amino-3-oxobutanoate decarboxylation (spontaneous)
   L-2-amino-3-oxobutanoic acid + H+ => ammonioacetone + CO2  (c org1)

18. Aminoacetone:Oxygen Oxidoreductase (Deaminating) (Flavin-Containing)
   ammonioacetone + H2O + O2 => Hydrogen peroxide + methylglyoxal + Ammonium  (c org1)
   Genes: 511145.12.peg.1449_org1

19. L-threonine dehydrogenase
   NAD+ + L-threonine => L-2-amino-3-oxobutanoic acid + H+ + NADH  (c org1)
   Genes: 511145.12.peg.3736_org1

20. L-Threonine Deaminase
   L-threonine => 2-Oxobutanoate + Ammonium  (c org1)
   Genes: 511145.12.peg.3211_org1 or 511145.12.peg.3889_org1

21. 3-Phospho-D-glycerateNAD+ 2-oxidoreductase
   3-Phospho-D-glycerate + NAD+ <=> 3-phosphonatooxypyruvate(3-) + H+ + NADH  (c org1)
   Genes: 511145.12.peg.3007_org1

22. Phosphoserine Transaminase
   3-phosphonatooxypyruvate(3-) + L-glutamate(1-) => 2-Oxoglutarate + O-Phospho-L-serine  (c org1)
   Genes: 511145.12.peg.938_org1

23. Phosphoserine Phosphatase (L-Serine)
   H2O + O-Phospho-L-serine => phosphate + L-serine  (c org1)
   Genes: 511145.12.peg.4536_org1

24. d_Serine deaminase
   D-serine => Ammonium + pyruvate  (c org1)
   Genes: 511145.12.peg.2464_org1

25. L-2-amino-3-oxobutanoate decarboxylation (spontaneous)
   L-2-amino-3-oxobutanoic acid + H+ => ammonioacetone + CO2  (c org2)

26. aspartate kinase, irreversible
   L-aspartate(1-) + ATP => 4-Phospho-L-aspartate + ADP  (c org2)
   Genes: 644042.15.peg.1983_org2 or 644042.15.peg.2347_org2 or 644042.15.peg.2485_org2 or 644042.15.peg.830_org2

27. aspartate-semialdehyde dehydrogenase
   L-Aspartate 4-semialdehyde + NADP+ + phosphate <=> 4-Phospho-L-aspartate + H+ + NADPH  (c org2)
   Genes: 644042.15.peg.2130_org2

28. glycine cleavage complex
   S-Aminomethyldihydrolipoylprotein + 5,6,7,8-Tetrahydrofolate => Dihydrolipolprotein + 5,10-Methylenetetrahydrofolate + Ammonium  (c org2)
   Genes: 644042.15.peg.269_org2

29. glycine-cleavage complex
   Dihydrolipolprotein + NAD+ => H+ + Lipoylprotein + NADH  (c org2)
   Genes: (644042.15.peg.269_org2) or (644042.15.peg.269_org2)

30. Glycine Hydroxymethyltransferase, Reversible
   L-serine + 5,6,7,8-Tetrahydrofolate <=> Glycine + H2O + 5,10-Methylenetetrahydrofolate  (c org2)
   Genes: 644042.15.peg.2039_org2

31. glycerate dehydrogenase
   H+ + 3-hydroxypyruvate + NADH <=> D-glycerate + NAD+  (c org2)
   Genes: 644042.15.peg.660_org2

32. Glycerate dehydrogenase (NADP)
   H+ + 3-hydroxypyruvate + NADPH <=> D-glycerate + NADP+  (c org2)
   Genes: 644042.15.peg.660_org2

33. homoserine dehydrogenase (NADH)
   L-homoserine + NAD+ <=> L-Aspartate 4-semialdehyde + H+ + NADH  (c org2)
   Genes: 644042.15.peg.2104_org2 or 644042.15.peg.474_org2

34. homoserine dehydrogenase (NADPH)
   L-homoserine + NADP+ <=> L-Aspartate 4-semialdehyde + H+ + NADPH  (c org2)
   Genes: 644042.15.peg.2104_org2 or 644042.15.peg.474_org2

35. homoserine kinase
   ATP + L-homoserine => ADP + H+ + O-phosphonato-L-homoserine(2-)  (c org2)
   Genes: 644042.15.peg.394_org2 or 644042.15.peg.475_org2

36. Threonine Synthase
   H2O + O-phosphonato-L-homoserine(2-) => phosphate + L-threonine  (c org2)
   Genes: 644042.15.peg.2286_org2

37. 3-Phospho-D-glycerateNAD+ 2-oxidoreductase
   3-Phospho-D-glycerate + NAD+ <=> 3-phosphonatooxypyruvate(3-) + H+ + NADH  (c org2)
   Genes: 644042.15.peg.189_org2 or 644042.15.peg.2314_org2

38. Phosphoserine Transaminase
   3-phosphonatooxypyruvate(3-) + L-glutamate(1-) => 2-Oxoglutarate + O-Phospho-L-serine  (c org2)
   Genes: 644042.15.peg.190_org2

39. Phosphoserine Phosphatase (L-Serine)
   H2O + O-Phospho-L-serine => phosphate + L-serine  (c org2)

40. d_Serine deaminase
   D-serine => Ammonium + pyruvate  (c org2)
   Genes: 644042.15.peg.2302_org2

Subsystem: Glycine, serine, alanine, and threonine metabolism